iJO1366b (sDiegoMart/coralme): Glycolysis/Gluconeogenesis
Organism: Escherichia coli str. K-12 substr. MG1655
22 reactions and 33 genes.

1. enolase, EC 4.2.1.11
   D-Glycerate 2-phosphate <-> Phosphoenolpyruvate + H2O  (cytosol)
   Genes: eno [b2779]

2. pyruvate kinase, EC 2.7.1.40
   Phosphoenolpyruvate + H+ + ADP -> Pyruvate + ATP  (cytosol)
   Genes: pykA [b1854] or pykA [b1854] or pykF [b1676] or pykF [b1676]

3. pyruvate dehydrogenase, EC 1.2.1, 1.2.1.51, 1.2.4.1
   Nicotinamide adenine dinucleotide + Pyruvate + Coenzyme A -> Nicotinamide adenine dinucleotide - reduced + Acetyl-CoA + CO2  (cytosol)
   Genes: aceE [b0114] and aceF [b0115] and lpd [b0116]

4. phosphoenolpyruvate synthase, EC 2.7.9.2
   H2O + ATP + Pyruvate -> Phosphoenolpyruvate + AMP + Phosphate + 2 H+  (cytosol)
   Genes: ppsA [b1702]

5. Glucose-1-phosphatase, EC 3.1.3.10
   H2O + D-Glucose 1-phosphate -> Phosphate + D-Glucose  (periplasm)
   Genes: agp [b1002]

6. phosphoglycerate mutase, EC 5.4.2.1, 5.4.2.11, 5.4.2.12
   D-Glycerate 2-phosphate <-> 3-Phospho-D-glycerate  (cytosol)
   Genes: gpmM [b3612] or ytjC [b4395] or gpmA [b0755]

7. phosphoglycerate kinase, EC 2.7.2.3
   ATP + 3-Phospho-D-glycerate <-> ADP + 3-Phospho-D-glyceroyl phosphate  (cytosol)
   Genes: pgk [b2926]

8. glyceraldehyde-3-phosphate dehydrogenase, EC 1.2.1.12, 1.2.1.59
   Nicotinamide adenine dinucleotide + Glyceraldehyde 3-phosphate + Phosphate <-> Nicotinamide adenine dinucleotide - reduced + H+ + 3-Phospho-D-glyceroyl phosphate  (cytosol)
   Genes: gapA [b1779]

9. fructose 6-phosphate aldolase, EC 4.1.2
   D-Fructose 6-phosphate <-> Glyceraldehyde 3-phosphate + Dihydroxyacetone  (cytosol)
   Genes: fsaA [b0825] or fsaB [b3946]

10. fructose-bisphosphate aldolase, EC 4.1.2.13
   D-Fructose 1,6-bisphosphate <-> Dihydroxyacetone phosphate + Glyceraldehyde 3-phosphate  (cytosol)
   Genes: fbaB [b2097] or ydjI [b1773] or fbaA [b2925]

11. triose-phosphate isomerase, EC 5.3.1.1
   Dihydroxyacetone phosphate <-> Glyceraldehyde 3-phosphate  (cytosol)
   Genes: tpiA [b3919]

12. fructose-bisphosphatase, EC 3.1.3.11
   H2O + D-Fructose 1,6-bisphosphate -> Phosphate + D-Fructose 6-phosphate  (cytosol)
   Genes: glpX [b3925] or fbp [b4232] or yggF [b2930]

13. phosphofructokinase, EC 2.7.1.11
   D-Fructose 6-phosphate + ATP -> D-Fructose 1,6-bisphosphate + H+ + ADP  (cytosol)
   Genes: pfkA [b3916] or pfkB [b1723]

14. glucose-6-phosphate isomerase, EC 5.3.1.9
   D-Glucose 6-phosphate <-> D-Fructose 6-phosphate  (cytosol)
   Genes: pgi [b4025]

15. glucose-6-phosphate phosphatase, EC 3.1.3.58, 3.1.3.9
   H2O + D-Glucose 6-phosphate -> D-Glucose + Phosphate  (cytosol)
   Genes: ybiV [b0822]

16. hexokinase (D-glucose:ATP), EC 2.7.1.1, 2.7.1.2
   D-Glucose + ATP -> D-Glucose 6-phosphate + H+ + ADP  (cytosol)
   Genes: glk [b2388]

17. 1,4-alpha-glucan branching enzyme (glycogen -> bglycogen), EC 2.4.1.18
   Glycogen -> branching glycogen  (cytosol)
   Genes: glgB [b3432]

18. glycogen phosphorylase, EC 2.4.1.1
   branching glycogen + Phosphate -> D-Glucose 1-phosphate  (cytosol)
   Genes: malP [b3417] or glgP [b3428]

19. glucose-1-phosphate adenylyltransferase, EC 2.7.7.27
   ATP + H+ + D-Glucose 1-phosphate -> Diphosphate + ADPglucose  (cytosol)
   Genes: glgC [b3430]

20. glycogen synthase (ADPGlc), EC 2.4.1.21
   ADPglucose -> Glycogen + H+ + ADP  (cytosol)
   Genes: glgA [b3429]

21. glycogen phosphorylase
   Phosphate + Glycogen -> D-Glucose 1-phosphate  (cytosol)
   Genes: glgP [b3428] or malP [b3417]

22. glycogen debranching enzyme (bglycogen -> glycogen), EC 2.4.1.18
   branching glycogen -> Glycogen  (cytosol)
   Genes: glgX [b3431]

Genes: eno, fsaA, fsaB, fbaB, ydjI, fbaA, glpX, fbp, yggF, agp, ybiV, gapA, glgB, glgP, malP, glgA, glgX, glgC, glk, aceE, aceF, lpd, pfkA, pfkB, pgi, pgk, gpmM, ytjC, gpmA, ppsA, pykA, pykF, tpiA